1637511.0 (lanl/friendlyNets): Thiamine metabolism
Organism: Bacteroides sp. N54.MGS-20
10 reactions and 8 genes.
The model file names no subsystems; reactions are grouped by the subsystem or pathway that their identifiers have in BiGG, VMH, KEGG or MetaCyc, so a group may be only a fragment of its pathway.

1. ATP:4-amino-5-hydroxymethyl-2-methylpyrimidine 5-phosphotransferase, EC 2.7.1.49
   Toxopyrimidine + ATP -> 4-Amino-5-phosphomethyl-2-methylpyrimidine + ADP + H+  (cytosol)
   Genes: WP_122142095.1

2. ATP:4-amino-2-methyl-5-phosphomethylpyrimidine phosphotransferase, EC 2.7.4.7
   ATP + H+ + 4-Amino-5-phosphomethyl-2-methylpyrimidine -> ADP + 4-Amino-2-methyl-5-diphosphomethylpyrimidine  (cytosol)
   Genes: WP_122142095.1

3. 2-methyl-4-amino-5-hydroxymethylpyrimidine-diphosphate:4-methyl-5-(2-phosphoethyl)-thiazole 2-methyl-4-aminopyridine-5-methenyltransferase, EC 2.5.1.3
   4-Methyl-5--2-phosphoethyl-thiazole + 4-Amino-2-methyl-5-diphosphomethylpyrimidine -> Thiamine phosphate + PPi  (cytosol)
   Genes: WP_122142184.1

4. ATP:thiamin-phosphate phosphotransferase, EC 2.7.4.16
   ATP + H+ + Thiamine phosphate -> ADP + TPP  (cytosol)
   Genes: WP_009292735.1

5. thiamine-phosphate diphosphorylase, EC 2.5.1.3
   2 H+ + 4-Amino-2-methyl-5-diphosphomethylpyrimidine + 2-(2-Carboxy-4-methylthiazol-5-yl)ethyl phosphate -> CO2 + PPi + Thiamine phosphate  (cytosol)
   Genes: WP_122142184.1

6. thiC (gene name), EC 4.1.99.17
   S-Adenosyl-L-methionine + AIR <-> CO + Formate + L-Methionine + H+ + 4-Amino-5-phosphomethyl-2-methylpyrimidine + 5'-Deoxyadenosine  (cytosol)
   Genes: WP_032530984.1

7. ATP:thiamine diphosphotransferase, EC 2.7.6.2
   Thiamin + ATP -> TPP + AMP + H+  (cytosol)
   Genes: WP_005810634.1

8. 1-Deoxy-D-xylulose-5-phosphate pyruvate-lyase (carboxylating), EC 2.2.1.7
   Pyruvate + H+ + Glyceraldehyde3-phosphate -> CO2 + 1-deoxy-D-xylulose5-phosphate  (cytosol)
   Genes: WP_122141686.1

9. ATP:4-methyl-5-(2-hydroxyethyl)-thiazole 2-phosphotransferase, EC 2.7.1.50
   4-Methyl-5--2-hydroxyethyl-thiazole + ATP -> ADP + H+ + 4-Methyl-5--2-phosphoethyl-thiazole  (cytosol)
   Genes: WP_005820619.1

10. 2-(2-carboxy-4-methylthiazol-5-yl)ethyl phosphate isomerase, EC 5.3.99.10
   (2R,5Z)-4-methyl-5-[2-(phosphonatooxy)ethylidene]-2,5-dihydro-1,3-thiazole-2-carboxylate -> 2-(2-Carboxy-4-methylthiazol-5-yl)ethyl phosphate  (cytosol)
   Genes: WP_005778065.1